Biosynthesis of siderophore group nonribosomal peptides - Streptomyces sp. ICC1
KEGG pathway stii01053
Organism: Streptomyces sp. ICC1 (Prokaryotes > Bacteria > Actinomycetota > Streptomyces)
Derived from the reference map by orthology, which does not show that the pathway is active here.
Only part of this genome's gene assignments is listed here.
Class: Metabolism > Metabolism of terpenoids and polyketides

[Reactions]
- 2,3-Dihydroxybenzoate => Enterochelin. 6 ATP + 3 2,3-Dihydroxybenzoate + 3 L-Serine <=> Enterochelin + 6 AMP + 6 Diphosphate (R07644, EC 6.3.2.14). Catalysed by enterobactin synthetase component D / holo-[acyl-carrier protein] synthase: DRB96_05060.
